One subsystem of Recon3D_copy (cdanielmachado/fluxbound), a genome-scale metabolic model of Homo sapiens: 768 reactions and 81 genes (part 4 of 4).
The model file names no subsystems; reactions are grouped by the subsystem or pathway that their identifiers have in BiGG, VMH, KEGG or MetaCyc, so a group may be only a fragment of its pathway.

- 5 CoA + 2 FAD + 5 H2O + Alpha-Linolenoyl-CoA + 5 NAD+ => 5 Acetyl-CoA + 2 FADH2 + 5 H+ + 5 NADH + Octanoyl-CoA (n-C8:0CoA) in the mitochondria. Beta oxidation of fatty acid, encoded by ACADM or ACADS. MetaNetX MNXR99325.
- CoA + Eicosatetranoyl coenzyme A + FAD + H2O + NAD+ => Acetyl-CoA + FADH2 + H+ + NADH + Stearidonyl coenzyme A in the mitochondria. Beta oxidation  fatty acid, encoded by ACADS or ACADM. MetaNetX MNXR99341.
- Adrenyl coenzyme A + CoA + FAD + H2O + NAD+ => Acetyl-CoA + C20:4-CoA + FADH2 + H+ + NADH in the mitochondria. Beta oxidation of long chain fatty acid, encoded by ACADM or ACADS. MetaNetX MNXR99349.
- C20:4-CoA + 9 CoA + 5 FAD + 9 H2O + 9 NAD+ => 10 Acetyl-CoA + 5 FADH2 + 9 H+ + 9 NADH in the mitochondria. Beta oxidation of long chain fatty acid, encoded by ACADS or ACADS or ACADM or ACADM. MetaNetX MNXR99340.
- C20:4-CoA + O2 => 2-Trans-Cis,Cis,Cis,Cis-4,8,11,14-Eicosapentaenoyl Coenzyme A + Hydrogen peroxide in the mitochondria. Acyl Coenzyme A Oxidase, encoded by ACOX1.
- Cervonyl coenzyme A + 10 CoA + 4 FAD + 10 H2O + 10 NAD+ => 11 Acetyl-CoA + 4 FADH2 + 10 H+ + 10 NADH in the mitochondria. Beta oxidation of long chain fatty acid, encoded by ACADS or ACADM. MetaNetX MNXR99355.
- 25(S)-Trihydroxycoprostanoyl Coenzyme A <=> 3alpha,7alpha,12alpha-Trihydroxy-5beta-cholestanoyl-CoA in the mitochondria. Alpha-Methylacyl Coenzyme A Racemase, encoded by AMACR.
- 25(S)-Trihydroxycoprostanoyl Coenzyme A <=> 3alpha,7alpha,12alpha-Trihydroxy-5beta-cholestanoyl-CoA in the peroxisome/glyoxysome. Alpha-Methylacyl Coenzyme A Racemase, encoded by AMACR.
- 2(S),6-Dimethyl-Heptanoyl Coenzyme A + FAD <=> 2,6-Dimethyl-Trans-2-Heptenoyl Coenzyme A + FADH2 in the mitochondria. RE3185M, encoded by ACADM or ACADL or ACADSB.
- 2,6-Dimethyl-Trans-2-Heptenoyl Coenzyme A + H2O <=> 3(S)-Hydroxy-2(S),6-Dimethyl-Heptanoyl Coenzyme A in the mitochondria. Enoyl Coenzyme A Hydratase, encoded by ECHS1 or HADHA or EHHADH or HADHB.
- 3(S)-Hydroxy-2(S),6-Dimethyl-Heptanoyl Coenzyme A + NAD+ <=> 3-Oxo-(2S)-Methylisocapryloyl Coenzyme A + H+ + NADH in the mitochondria. 3-Hydroxyacyl Coenzyme A Dehydrogenase, encoded by HADHA or HSD17B4 or EHHADH or HADH or HSD17B10 or HADHB.
- Trans-2-Methylbut-2-enoyl-CoA [mitochondria] <=> Trans-2-Methylbut-2-enoyl-CoA [cytosol]. Transport of 2-methylcrotonoyl-CoA into cytosol, encoded by DBI. MetaNetX MNXR94807.
- ATP + CoA + Hexadecenoate (n-C16:1) => AMP + Hexadecenoyl-CoA (n-C16:1CoA) + Diphosphate in the mitochondria. Long-Chain-Fatty-Acid- Coenzyme A Ligase, encoded by ACSL4 or ACSL3 or ACSL1 or ACSL5 or ACSL6.
- Trans-2-Cis-8-Tetradecadienoyl Coenzyme A + H2O <=> (3S)-3-Hydroxy-Cis-8-Tetradecenoyl Coenzyme A in the mitochondria. Enoyl Coenzyme A Hydratase, encoded by ECHS1 or HADHA or EHHADH or HADHB.
- (3S)-3-Hydroxy-Cis-8-Tetradecenoyl Coenzyme A + NAD+ <=> 3-Oxo-Cis-8-Tetradecenoyl Coenzyme A + H+ + NADH in the mitochondria. 3-Hydroxyacyl Coenzyme A Dehydrogenase, encoded by HSD17B4 or EHHADH or HADH or HSD17B10.
- ATP + CoA + Succinate => AMP + Diphosphate + Succinyl-CoA in the cytosol. Activation of Succinate, no gene assigned.
- Decanoate (n-C10:0) [extracellular space] <=> Decanoate (n-C10:0) [cytosol]. Transport of Decanoate (n-C10:0) into the cell by diffusion, encoded by SLC27A2. MetaNetX MNXR97181.
- Decanoate (n-C10:0) [cytosol] <=> Decanoate (n-C10:0) [endoplasmic reticulum]. Transport of Decanoate (n-C10:0) into the E.R. by diffusion, no gene assigned. MetaNetX MNXR97181.
- Decanoate (n-C10:0) + H+ + NADPH + O2 => H2O + NADP+ + W-hydroxydecanoicacid in the endoplasmic reticulum. Fatty acid omega oxidation(MC10-->w-OHMC10)er, encoded by CYP4F2 and CYP4F3. MetaNetX MNXR99380.
- W-hydroxydecanoicacid [endoplasmic reticulum] <=> W-hydroxydecanoicacid [cytosol]. Transport of w-hydroxydecanoic acid by diffusion, no gene assigned. MetaNetX MNXR102185.
- H2O + 2 NAD+ + W-hydroxydecanoicacid => 3 H+ + 2 NADH + Sebacicacid in the cytosol. Fatty acid omega oxidation(w-OHMC10-->DC10)c, encoded by ADH5 and ALDH3A2. MetaNetX MNXR99381.
- CoA + H2O + NAD+ + O2 + Palmitoyl-CoA (n-C16:0CoA) => Acetyl-CoA + Hydrogen peroxide + H+ + NADH + Tetradecanoyl-CoA (n-C14:0CoA) in the peroxisome/glyoxysome. Beta oxidation of long chain fatty acid, encoded by ACOX1 and EHHADH and HSD17B4 and ACAA1. MetaNetX MNXR99296.
- O2 + Tetradecanoyl-CoA (n-C14:0CoA) => (2E)-Tetradecenoyl Coenzyme A + Hydrogen peroxide in the peroxisome/glyoxysome. Acyl-CoA Oxidase, encoded by ACOX3 or ACOX1.
- (2E)-Tetradecenoyl Coenzyme A + H2O => (S)-3-Hydroxytetradecanoyl-CoA in the peroxisome/glyoxysome. (S)-3-Hydroxytetradecanoyl Coenzyme A Hydro-Lyase, encoded by HADHA and EHHADH and ECHS1.
- CoA + H2O + NAD+ + O2 + Tetradecanoyl-CoA (n-C14:0CoA) => Acetyl-CoA + Dodecanoyl-CoA (n-C12:0CoA) + Hydrogen peroxide + H+ + NADH in the peroxisome/glyoxysome. Beta oxidation of long chain fatty acid, encoded by ACOX1 and EHHADH and HSD17B4 and ACAA1. MetaNetX MNXR99283.
- CoA + Dodecanoyl-CoA (n-C12:0CoA) + H2O + NAD+ + O2 => Acetyl-CoA + Decanoyl-CoA (n-C10:0CoA) + Hydrogen peroxide + H+ + NADH in the peroxisome/glyoxysome. Beta oxidation of long chain fatty acid, encoded by ACOX1 and EHHADH and HSD17B4 and ACAA1. MetaNetX MNXR99274.
- CoA + Decanoyl-CoA (n-C10:0CoA) + H2O + NAD+ + O2 => Acetyl-CoA + Hydrogen peroxide + H+ + NADH + Octanoyl-CoA (n-C8:0CoA) in the peroxisome/glyoxysome. Beta oxidation of long chain fatty acid, encoded by ACOX1 and EHHADH and HSD17B4 and ACAA1. MetaNetX MNXR99263.
- FAD + H2O + Linoleic coenzyme A => 3-Hydroxyoctadecadienoyl Coenzyme A + FADH2 in the mitochondria. Fatty Acid Beta Oxidation (C18:2->C18:2Oh), Mitochondrial, encoded by ACADVL and HADHA.
- 3-Hydroxyoctadecadienoyl Coenzyme A [mitochondria] <=> 3-Hydroxyoctadecadienoyl Coenzyme A [cytosol]. Transport of 3-Hydroxyoctadecadienoyl Coenzyme A from Mitochondria into Cytosol, encoded by DBI.
- CoA + H2O + NAD+ + O2 + Stearidonyl coenzyme A => 4,7,10,13-Hexadecatetraenoyl Coenzyme A + Acetyl-CoA + Hydrogen peroxide + H+ + NADH in the peroxisome/glyoxysome. Fatty Acid Beta Oxidation (C18:4->C16:4), Peroxisomal, encoded by ACOX1 and EHHADH and HSD17B4 and ACAA1.
- 4,7,10,13-Hexadecatetraenoyl Coenzyme A + O2 => Hydrogen peroxide + 2,4,7,10,13-Hexadecapentaenoyl Coenzyme A in the peroxisome/glyoxysome. Fatty Acid Beta Oxidation (C16:4->C16:5), Peroxisomal, encoded by ACOX1.
- H+ + 2,4,7,10,13-Hexadecapentaenoyl Coenzyme A + NADPH => 3,7,10,13-Hexadecatetraenoyl Coenzyme A + NADP+ in the peroxisome/glyoxysome. Fatty Acid Beta Oxidation (C16:5->C16:4), Peroxisomal, encoded by DECR2.
- 3,7,10,13-Hexadecatetraenoyl Coenzyme A => 2,7,10,13-Hexadecatetraenoyl Coenzyme A in the peroxisome/glyoxysome. Isomerization (C16:4), Peroxisomal, encoded by EHHADH or ECI2.
- 2,7,10,13-Hexadecatetraenoyl Coenzyme A + CoA + H2O + NAD+ => 5,8,11-Tetradecatrienoyl Coenzyme A + Acetyl-CoA + H+ + NADH in the peroxisome/glyoxysome. Fatty Acid Beta Oxidation (C16:4->C14:3), Peroxisomal, encoded by EHHADH and HSD17B4 and ACAA1.
- 5,8,11-Tetradecatrienoyl Coenzyme A + CoA + H2O + NAD+ + O2 => 3,6,9-Dodecatrienoyl Coenzyme A + Acetyl-CoA + Hydrogen peroxide + H+ + NADH in the peroxisome/glyoxysome. Fatty Acid Beta Oxidation (C14:3->C12:3), Peroxisomal, encoded by ACOX1 and EHHADH and HSD17B4 and ACAA1.
- 3,6,9-Dodecatrienoyl Coenzyme A => 2,6,9-Dodecatrienoyl Coenzyme A in the peroxisome/glyoxysome. Isomerization (C12:3), Peroxisomal, encoded by EHHADH or ECI2.
- 2,6,9-Dodecatrienoyl Coenzyme A + CoA + H2O + NAD+ => Acetyl-CoA + 4,7-Decadienoyl Coenzyme A + H+ + NADH in the peroxisome/glyoxysome. Fatty Acid Beta Oxidation (C12:3->C10:2), Peroxisomal, encoded by EHHADH and HSD17B4 and ACAA1.
- 4,7-Decadienoyl Coenzyme A + O2 => 2,4,7-Decatrienoyl Coenzyme A + Hydrogen peroxide in the peroxisome/glyoxysome. Fatty Acid Beta Oxidation (C10:2->C10:3), Peroxisomal, encoded by ACOX1.
- 2,4,7-Decatrienoyl Coenzyme A + H+ + NADPH => 3,7-Decadienoyl Coenzyme A + NADP+ in the peroxisome/glyoxysome. Fatty Acid Beta Oxidation (C10:3->C10:2), Peroxisomal, encoded by DECR2.
- 3,7-Decadienoyl Coenzyme A => 2,7-Decadienoyl Coenzyme A in the peroxisome/glyoxysome. Isomerization (C10:2), Peroxisomal, encoded by EHHADH or ECI2.
- 2,7-Decadienoyl Coenzyme A + CoA + H2O + NAD+ => Acetyl-CoA + H+ + NADH + 5-Octenoyl Coenzyme A in the peroxisome/glyoxysome. Fatty Acid Beta Oxidation (C10:2->C8:1), Peroxisomal, encoded by EHHADH and HSD17B4 and ACAA1.
- CoA + H2O + NAD+ + O2 + 5-Octenoyl Coenzyme A => Acetyl-CoA + Hydrogen peroxide + H+ + 3-Hexenoyl Coenzyme A + NADH in the peroxisome/glyoxysome. Fatty Acid Beta Oxidation (C8:1->C6:1), Peroxisomal, encoded by ACOX1 and EHHADH and HSD17B4 and ACAA1.
- 3-Hexenoyl Coenzyme A => Trans-Hex-2-enoyl-CoA in the peroxisome/glyoxysome. Isomerization (C6:1), Peroxisomal, encoded by EHHADH or ECI2.
- Cervonyl coenzyme A + FAD => 2,4,7,10,13,16,19-Docosaheptenoyl Coenzyme A + FADH2 in the mitochondria. Fatty Acid Beta Oxidation (C22:6->C22:7), Mitochondrial, encoded by ACADVL.
- 2,4,7,10,13,16,19-Docosaheptenoyl Coenzyme A + H+ + NADPH => 3,7,10,13,16,19-Docosahexenoyl Coenzyme A + NADP+ in the mitochondria. Fatty Acid Beta Oxidation (C22:7->C22:6), Mitochondrial, encoded by DECR1.
- 3,7,10,13,16,19-Docosahexenoyl Coenzyme A => 2,7,10,13,16,19-Docosahexenoyl Coenzyme A in the mitochondria. Isomerization (C22:6), Mitochondrial, encoded by ECI1.
- 2,7,10,13,16,19-Docosahexenoyl Coenzyme A + CoA + H2O + NAD+ => 5,8,11,14,17-Eicosapentenoyl Coenzyme A + Acetyl-CoA + H+ + NADH in the mitochondria. Fatty Acid Beta Oxidation (C22:6->C20:5), Mitochondrial, encoded by ACADVL and HADHA and HADHB.
- 5,8,11,14,17-Eicosapentenoyl Coenzyme A + CoA + FAD + H2O + NAD+ => 3,6,9,12,15-Octadecapentenoyl Coenzyme A + Acetyl-CoA + FADH2 + H+ + NADH in the mitochondria. Fatty Acid Beta Oxidation (C20:5->C18:5), Mitochondrial, encoded by ACADVL and HADHA and HADHB.
- 3,6,9,12,15-Octadecapentenoyl Coenzyme A => 2,6,9,12,15-Octadecapentenoyl Coenzyme A in the mitochondria. Isomerization (C18:5), Mitochondrial, encoded by ECI1.
- 2,6,9,12,15-Octadecapentenoyl Coenzyme A + CoA + H2O + NAD+ => 4,7,10,13-Hexadecatetraenoyl Coenzyme A + Acetyl-CoA + H+ + NADH in the mitochondria. Fatty Acid Beta Oxidation (C18:5->C16:4), Mitochondrial, encoded by ACADVL and HADHA and HADHB.
- 5,8,11,14,17-Eicosapentenoyl Coenzyme A + H2O => 5,8,11,14,17-Eicosapentenoic Acid + CoA + H+ in the mitochondria. Hydrolysis of 5, 8, 11, 14, 17-Eicosapentenoylcoa to 5, 8, 11, 14, 17-Eicosapentenoic Acid, encoded by ACOT2 or ACOT7 or ACOT8 or ACOT13.
- 3-Methylbut-2-enoyl-CoA + H2O => 3-Hydroxyisovaleryl Coenzyme A in the mitochondria. Fatty Acid Beta Oxidation (C5->C5Oh), Mitochondrial, no gene assigned.
- 3-Hydroxyisovaleryl Coenzyme A [mitochondria] <=> 3-Hydroxyisovaleryl Coenzyme A [cytosol]. Transport of 3-Hydroxyisovalerylcoa from Mitochondria into the Cytosol, encoded by DBI.
- H+ + Linoleic acid (all cis C18:2) n-6 + NADPH + O2 => 9(10)-EpOME + H2O + NADP+ in the cytosol. Formation of 9 (10)-Epome, encoded by CYP2D6.
- Glutaryl-CoA mitochondria [mitochondria] <=> Glutaryl-CoA mitochondria [cytosol]. Transport of Glutaryl Coenzyme A from Mitochondria into Cytosol, encoded by DBI.
- H2O + Tetradecadienoyl Coenzyme A => CoA + H+ + Cia-5,8, Tetradecadienoic Acid in the cytosol. Hydrolysis of Tetradecadienoyl Coenzyme A to Cis-5, 8-Tetradecadienoic Acid, no gene assigned.
- Tridecanoyl Coenzyme A + H2O => Tridecanoic Acid + CoA + H+ in the cytosol. Palmitoyl Coenzyme A Hydrolase, encoded by ACOT7 or ACOT2 or BAAT or ACOT4 or ACOT1 or ACOT6 or LOC344967.
- 9E-Tetradecenoyl Coenzyme A + H2O => CoA + H+ + Tetradecenoate (n-C14:1) in the cytosol. Palmitoyl Coenzyme A Hydrolase, encoded by ACOT7 or ACOT2 or BAAT or ACOT4 or ACOT1 or ACOT6 or LOC344967.
- 7Z-Hexadecenoyl Coenzyme A + H2O => 7Z-Hexadecenoic Acid + CoA + H+ in the cytosol. Palmitoyl Coenzyme A Hydrolase, encoded by ACOT7 or ACOT2 or BAAT or ACOT4 or ACOT1 or ACOT6 or LOC344967.
- 13Z-Eicosenoyl Coenzyme A + H2O => 13Z-Eicosenoic Acid + CoA + H+ in the cytosol. Palmitoyl Coenzyme A Hydrolase, encoded by ACOT7 or ACOT2 or BAAT or ACOT4 or ACOT1 or ACOT6 or LOC344967.
- 9Z-Eicosenoyl Coenzyme A + H2O => 9Z-Eicosenoic Acid + CoA + H+ in the cytosol. Palmitoyl Coenzyme A Hydrolase, encoded by ACOT7 or ACOT2 or BAAT or ACOT4 or ACOT1 or ACOT6 or LOC344967.
- H+ + NADPH + O2 + Octanoate (n-C8:0) => 7-Hydroxy-Octanoate + H2O + NADP+ in the cytosol. Formation of 7-Hydroxy-Octanoate, no gene assigned.
- Tricosanoyl Coenzyme A + H2O => Tricosanoic Acid + CoA + H+ in the cytosol. Palmitoyl Coenzyme A Hydrolase, encoded by ACOT7 or ACOT2 or BAAT or ACOT4 or ACOT1 or ACOT6 or LOC344967.
- H2O + Timnodonyl coenzyme A => CoA + H+ + Timnodonic acid C20:5, n-3 in the cytosol. Palmitoyl Coenzyme A Hydrolase, encoded by ACOT7 or ACOT2 or BAAT or ACOT4 or ACOT1 or ACOT6 or LOC344967.
- H2O + Tetracosapentaenoyl coenzyme A, n-3 => CoA + H+ + Tetracosapentaenoic acid, n-3 in the cytosol. Palmitoyl Coenzyme A Hydrolase, encoded by ACOT7 or ACOT2 or BAAT or ACOT4 or ACOT1 or ACOT6 or LOC344967.
- H2O + Tetracosahexaenoyl coenzyme A => CoA + H+ + Tetracosahexaenoic acid, n-3 in the cytosol. Palmitoyl Coenzyme A Hydrolase, encoded by ACOT7 or ACOT2 or BAAT or ACOT4 or ACOT1 or ACOT6 or LOC344967.
- 11Z,14Z,17Z-Eicosatrienoyl Coenzyme A + H2O => 11Z,14Z,17Z-Eicosatrienoic Acid + CoA + H+ in the cytosol. Palmitoyl Coenzyme A Hydrolase, encoded by ACOT7 or ACOT2 or BAAT or ACOT4 or ACOT1 or ACOT6 or LOC344967.
- All-cis-12,15,18,21-tetracosatetraenoyl-CoA + 11 CoA + 11 H2O + 11 NAD+ + 7 O2 => 12 Acetyl-CoA + 7 Hydrogen peroxide + 11 H+ + 11 NADH in the peroxisome/glyoxysome. HMR 3053, no gene assigned.
- Tricosanoyl Coenzyme A + 10 CoA + 10 H2O + 10 NAD+ + 10 O2 => 10 Acetyl-CoA + 10 Hydrogen peroxide + 10 H+ + 10 NADH + Propanoyl-CoA in the peroxisome/glyoxysome. HMR 3056, no gene assigned.
- Docosanoyl Coenzyme A + FAD => Trans-docos-2-enoyl-CoA + FADH2 in the mitochondria. Medium-Chain Acyl Coenzyme A Dehydrogenase, encoded by ACADVL or ACADL or ACADM or ACAD9.
- Trans-docos-2-enoyl-CoA + H2O => 3-hydroxydocosanoyl-CoA (4-) in the mitochondria. Enoyl Coenzyme A Hydratase, encoded by HADHA or ECHS1.
- 3-hydroxydocosanoyl-CoA (4-) + NAD+ => 3-oxodocosanoyl-CoA(4-) + H+ + NADH in the mitochondria. 3-Hydroxyacyl Coenzyme A Dehydrogenase, encoded by HSD17B10 or HADHA or HADH.
- 3-oxodocosanoyl-CoA(4-) + CoA => Acetyl-CoA + Arachidyl coenzyme A in the mitochondria. Acetyl Coenzyme A C-Acyltransferase, encoded by HADHA or HADHB or ACAA2.
- Arachidyl coenzyme A + FAD => Trans-eicos-2-enoyl-CoA + FADH2 in the mitochondria. Medium-Chain Acyl Coenzyme A Dehydrogenase, encoded by ACADVL or ACADL or ACADM or ACAD9.
- Trans-eicos-2-enoyl-CoA + H2O => 3-hydroxyeicosanoyl-CoA (4-) in the mitochondria. Enoyl Coenzyme A Hydratase, encoded by HADHA or ECHS1.
- 3-hydroxyeicosanoyl-CoA (4-) + NAD+ => 3-oxoicosanoyl-CoA(4-) + H+ + NADH in the mitochondria. 3-Hydroxyacyl Coenzyme A Dehydrogenase, encoded by HSD17B10 or HADHA or HADH.
- 3-oxoicosanoyl-CoA(4-) + CoA => Acetyl-CoA + Stearoyl-CoA (n-C18:0CoA) in the mitochondria. Acetyl Coenzyme A C-Acyltransferase, encoded by HADHA or HADHB or ACAA2.
- FAD + H2O + Stearoyl-CoA (n-C18:0CoA) => (S)-3-Hydroxyoctadecanoyl-CoA + FADH2 in the mitochondria. Fatty Acid Beta Oxidation (C18->C18Oh), Mitochondrial, encoded by ACADVL and HADHA.
- (S)-3-Hydroxyoctadecanoyl-CoA [mitochondria] <=> (S)-3-Hydroxyoctadecanoyl-CoA [cytosol]. Transport of (S)-3-Hydroxyoctadecanoyl Coenzyme A from Mitochondria into the Cytosol, encoded by DBI.
- FAD + Stearoyl-CoA (n-C18:0CoA) => FADH2 + Trans-Octadec-2-enoyl-CoA in the mitochondria. Medium-Chain Acyl Coenzyme A Dehydrogenase, encoded by ACADVL or ACADL or ACADM or ACAD9.
- 5 CoA + 4 FAD + 5 H2O + 5 NAD+ + Trans-Octadec-2-enoyl-CoA => 5 Acetyl-CoA + 4 FADH2 + 5 H+ + 5 NADH + Octanoyl-CoA (n-C8:0CoA) in the mitochondria. Beta oxidation  fatty acid, encoded by ACADS or ACADM. MetaNetX MNXR99315.
- H2O + Trans-Octadec-2-enoyl-CoA => 3-hydroxyoctadecanoyl-CoA(4-) in the mitochondria. Enoyl Coenzyme A Hydratase, encoded by HADHA or ECHS1.
- 3-hydroxyoctadecanoyl-CoA(4-) + NAD+ => 3-Oxooctadecanoyl-CoA + H+ + NADH in the mitochondria. 3-Hydroxyacyl Coenzyme A Dehydrogenase, encoded by HSD17B10 or HADHA or HADH.
- 3-Oxooctadecanoyl-CoA + CoA => Acetyl-CoA + Palmitoyl-CoA (n-C16:0CoA) in the mitochondria. Beta-ketoacyl CoA thiolase (18:0), encoded by HADHA or HADHB or ACAA2.
- 4 CoA + 4 FAD + 4 H2O + 4 NAD+ + Palmitoyl-CoA (n-C16:0CoA) => 4 Acetyl-CoA + 4 FADH2 + 4 H+ + 4 NADH + Octanoyl-CoA (n-C8:0CoA) in the mitochondria. Beta oxidation of long chain fatty acid, encoded by ACADS or ACADM. MetaNetX MNXR99297.
- H+ + Trans-Hexadec-2-enoyl-CoA + NADPH <=> NADP+ + Palmitoyl-CoA (n-C16:0CoA) in the mitochondria. Trans-2-enoyl-CoA reductase (NADPH) (C16:0) (EC 1.3.1.38, 1.3.1.8), encoded by PECR or MECR. Rhea 36144, 36143; KEGG R01278; MetaNetX MNXR95375.
- Palmitoyl-CoA (n-C16:0CoA) + Ubiquinone-10 => Trans-Hexadec-2-enoyl-CoA + Ubiquinol-10 in the mitochondria. Palmitoyl Coenzyme A:Oxygen 2-Oxidoreductase, encoded by ACADVL or ACOX3 or ACADL or ACADM or ACOX1.
- FAD + H2O + Palmitoyl-CoA (n-C16:0CoA) => 3-hydroxyhexadecanoylcoa + FADH2 in the mitochondria. Fatty Acid Beta Oxidation (C16->C16Oh), Mitochondrial, encoded by ACADVL and HADHA.
- 3-hydroxyhexadecanoylcoa [mitochondria] <=> 3-hydroxyhexadecanoylcoa [cytosol]. Transport of 3-hydroxyhexadecanoylcoa from mitochondria into the cytosol, encoded by DBI. MetaNetX MNXR100586.
- 7 CoA + 7 FAD + 7 H2O + 7 NAD+ + Palmitoyl-CoA (n-C16:0CoA) => 8 Acetyl-CoA + 7 FADH2 + 7 H+ + 7 NADH in the mitochondria. Beta oxidation of long chain fatty acid, encoded by ACADM or ACADS. MetaNetX MNXR99294.
- CoA + FAD + H2O + NAD+ + Palmitoyl-CoA (n-C16:0CoA) => Acetyl-CoA + FADH2 + H+ + NADH + Tetradecanoyl-CoA (n-C14:0CoA) in the mitochondria. Beta oxidation of long chain fatty acid, encoded by ACADVL and HADHA and HADHB. MetaNetX MNXR99295.
- Ubiquinone-10 + Tetradecanoyl-CoA (n-C14:0CoA) => (2E)-Tetradecenoyl Coenzyme A + Ubiquinol-10 in the mitochondria. Acyl-CoA Oxidase, encoded by ACOX3 or ACOX1.
- NADP+ + Tetradecanoyl-CoA (n-C14:0CoA) <=> (2E)-Tetradecenoyl Coenzyme A + H+ + NADPH in the mitochondria. Trans-Tetradec-2-Enoyl Coenzyme A Reductase, encoded by PECR or MECR.
- (2E)-Tetradecenoyl Coenzyme A + H2O => (S)-3-Hydroxytetradecanoyl-CoA in the mitochondria. (S)-3-Hydroxytetradecanoyl Coenzyme A Hydro-Lyase, encoded by HADHA and EHHADH and ECHS1.
- CoA + FAD + H2O + NAD+ + Tetradecanoyl-CoA (n-C14:0CoA) => Acetyl-CoA + Dodecanoyl-CoA (n-C12:0CoA) + FADH2 + H+ + NADH in the mitochondria. Beta oxidation of long chain fatty acid, encoded by ACADVL and HADHA and HADHB. MetaNetX MNXR99282.
- FAD + H2O + Tetradecanoyl-CoA (n-C14:0CoA) => (S)-3-Hydroxytetradecanoyl-CoA + FADH2 in the mitochondria. Fatty Acid Beta Oxidation (C14->C14Oh), Mitochondrial, encoded by ACADVL and HADHA.
- FAD + Tetradecanoyl-CoA (n-C14:0CoA) => (2E)-Tetradecenoyl Coenzyme A + FADH2 in the mitochondria. Medium-Chain Acyl Coenzyme A Dehydrogenase, encoded by ACADVL or ACADL or ACADM or ACAD9.
- 6 CoA + 6 FAD + 6 H2O + 6 NAD+ + Tetradecanoyl-CoA (n-C14:0CoA) => 7 Acetyl-CoA + 6 FADH2 + 6 H+ + 6 NADH in the mitochondria. Beta oxidation of long chain fatty acid, encoded by ACADS or ACADM. MetaNetX MNXR99281.
- CoA + FAD + H2O + NAD+ + Stearoyl-CoA (n-C18:0CoA) => Acetyl-CoA + FADH2 + H+ + NADH + Palmitoyl-CoA (n-C16:0CoA) in the mitochondria. Beta oxidation of long chain fatty acid, encoded by ACADM or ACADM or ACADS or ACADS. MetaNetX MNXR99313.
- Arachidyl coenzyme A + CoA + FAD + H2O + NAD+ => Acetyl-CoA + FADH2 + H+ + NADH + Stearoyl-CoA (n-C18:0CoA) in the mitochondria. Beta oxidation of long chain fatty acid, encoded by ACADS or ACADM. MetaNetX MNXR99336.
- 10Z-Heptadecenoyl Coenzyme A + H2O => 10Z-Heptadecenoic Acid + CoA + H+ in the cytosol. Palmitoyl Coenzyme A Hydrolase, encoded by ACOT7 or ACOT2 or BAAT or ACOT4 or ACOT1 or ACOT6 or LOC344967.
- H2O + Gamma-linolenoyl-CoA => CoA + H+ + Gamma-linolenic acid in the cytosol. Gamma-Linolenoyl-CoA hydrolase (18:3(6Z,9Z,12Z)) (EC 3.1.2.2), encoded by ACOT7 or ACOT2 or BAAT or ACOT4 or ACOT1 or ACOT6 or LOC344967. MetaNetX MNXR99137.
- Adrenyl coenzyme A + H2O => Adrenic acid + CoA + H+ in the cytosol. Palmitoyl Coenzyme A Hydrolase, encoded by ACOT7 or ACOT2 or BAAT or ACOT4 or ACOT1 or ACOT6 or LOC344967.
- H2O + Tetracosatetraenoyl coenzyme A => CoA + H+ + Tetracosatetraenoic acid n-6 in the cytosol. Palmitoyl Coenzyme A Hydrolase, encoded by ACOT7 or ACOT2 or BAAT or ACOT4 or ACOT1 or ACOT6 or LOC344967.
- H2O + Tetracosapentaenoyl coenzyme A, n-6 => CoA + H+ + Tetracosapentaenoic acid, n-6 in the cytosol. Palmitoyl Coenzyme A Hydrolase, encoded by ACOT7 or ACOT2 or BAAT or ACOT4 or ACOT1 or ACOT6 or LOC344967.
- 17Z-Hexacosenoyl Coenzyme A + O2 => Trans,Cis-2,17-Hexacosadienoyl Coenzyme A + Hydrogen peroxide in the peroxisome/glyoxysome. Acyl Coenzyme A Oxidase, encoded by ACOX3 or ACOX1.
- Trans,Cis-2,17-Hexacosadienoyl Coenzyme A + H2O => 3(S)-Hydroxy-Hexacosenoyl Coenzyme A in the peroxisome/glyoxysome. Enoyl Coenzyme A Hydratase, encoded by EHHADH.
- 3(S)-Hydroxy-Hexacosenoyl Coenzyme A + NAD+ => 3-Oxo-Hexacosenoyl Coenzyme A + H+ + NADH in the peroxisome/glyoxysome. 3-Hydroxyacyl Coenzyme A Dehydrogenase, encoded by EHHADH or HSD17B4.
- 3-Oxo-Hexacosenoyl Coenzyme A + CoA => Acetyl-CoA + Nervonyl coenzyme A in the peroxisome/glyoxysome. Acetyl Coenzyme A C-Acyltransferase, encoded by ACAA1 or MYO5B.
- CoA + H2O + NAD+ + Nervonyl coenzyme A + O2 => Acetyl-CoA + 13-Docosenoyl Coenzyme A + Hydrogen peroxide + H+ + NADH in the peroxisome/glyoxysome. Fatty Acid Beta Oxidation (C24:1->C22:1), Peroxisomal, encoded by ACOX1 and EHHADH and HSD17B4 and ACAA1.
- CoA + 13-Docosenoyl Coenzyme A + H2O + NAD+ + O2 => Acetyl-CoA + 11-Eicosenoyl Coenzyme A + Hydrogen peroxide + H+ + NADH in the peroxisome/glyoxysome. Fatty Acid Beta Oxidation (C22:1->C20:1), Peroxisomal, encoded by ACOX1 and EHHADH and HSD17B4 and ACAA1.
- CoA + 11-Eicosenoyl Coenzyme A + H2O + NAD+ + O2 => Acetyl-CoA + Hydrogen peroxide + H+ + NADH + 9-Octadecenoyl Coenzyme A in the peroxisome/glyoxysome. Fatty Acid Beta Xoidation (C20:1->C18:1), Peroxisomal, encoded by ACOX1 and EHHADH and HSD17B4 and ACAA1.
- CoA + H2O + NAD+ + O2 + 9-Octadecenoyl Coenzyme A => Acetyl-CoA + Hydrogen peroxide + H+ + 7-Hexadecenoyl Coenzyme A + NADH in the peroxisome/glyoxysome. Fatty Acid Beta Xoidation (C18:1->C16:1), Peroxisomal, encoded by ACOX1 and EHHADH and HSD17B4 and ACAA1.
- CoA + H2O + 7-Hexadecenoyl Coenzyme A + NAD+ + O2 => Acetyl-CoA + Hydrogen peroxide + H+ + NADH + 5-Tetradecenoyl Coenzyme A in the peroxisome/glyoxysome. Fatty Acid Beta Xoidation (C16:1->C14:1), Peroxisomal, encoded by ACOX1 and EHHADH and HSD17B4 and ACAA1.
- CoA + H2O + NAD+ + O2 + 5-Tetradecenoyl Coenzyme A => Acetyl-CoA + 3-dodecenoyl CoA + Hydrogen peroxide + H+ + NADH in the peroxisome/glyoxysome. Fatty Acid Beta Xoidation (C14:1->C12:1), Peroxisomal, encoded by ACOX1 and EHHADH and HSD17B4 and ACAA1.
- 3-dodecenoyl CoA => Trans-Dodec-2-enoyl-CoA in the peroxisome/glyoxysome. Isomerization (C12:1), Peroxisomal, encoded by EHHADH or ECI2.
- CoA + Trans-Dodec-2-enoyl-CoA + H2O + NAD+ => Acetyl-CoA + Decanoyl-CoA (n-C10:0CoA) + H+ + NADH in the peroxisome/glyoxysome. Fatty Acid Beta Xoidation (C12:1->C10), Peroxisomal, encoded by EHHADH and HSD17B4 and ACAA1.
- Nervonyl coenzyme A + O2 => Trans,cis-2,15-tetracosadienoyl-CoA + Hydrogen peroxide in the peroxisome/glyoxysome. Acyl Coenzyme A Oxidase, encoded by ACOX3 or ACOX1.
- Trans,cis-2,15-tetracosadienoyl-CoA + H2O => 3(S)-hydroxy-cis-15-tetracosaenoyl-CoA in the peroxisome/glyoxysome. Enoyl Coenzyme A Hydratase, encoded by EHHADH.
- 3(S)-hydroxy-cis-15-tetracosaenoyl-CoA + NAD+ => 3-oxo-cis-15-tetracosaenoyl-CoA + H+ + NADH in the peroxisome/glyoxysome. 3-Hydroxyacyl Coenzyme A Dehydrogenase, encoded by EHHADH or HSD17B4.
- 3-oxo-cis-15-tetracosaenoyl-CoA + CoA => Cis-13-docosenoyl-CoA + Acetyl-CoA in the peroxisome/glyoxysome. Acetyl Coenzyme A C-Acyltransferase, encoded by ACAA1 or MYO5B.
- Cis-13-docosenoyl-CoA + O2 => Trans,cis-2,13-docosadienoyl-CoA + Hydrogen peroxide in the peroxisome/glyoxysome. Acyl Coenzyme A Oxidase, encoded by ACOX3 or ACOX1.
- Trans,cis-2,13-docosadienoyl-CoA + H2O => 3(S)-hydroxy-13cis-docosenoyl-CoA in the peroxisome/glyoxysome. Enoyl Coenzyme A Hydratase, encoded by EHHADH.
- 3(S)-hydroxy-13cis-docosenoyl-CoA + NAD+ => 3-oxo-13cis-docosenoyl-CoA + H+ + NADH in the peroxisome/glyoxysome. 3-Hydroxyacyl Coenzyme A Dehydrogenase, encoded by EHHADH or HSD17B4.
- 3-oxo-13cis-docosenoyl-CoA + CoA => 11-cis-eicosenoyl-CoA + Acetyl-CoA in the peroxisome/glyoxysome. Acetyl Coenzyme A C-Acyltransferase, encoded by ACAA1 or MYO5B.
- 11-cis-eicosenoyl-CoA + O2 => Trans,cis-2,11-eicosadienoyl-CoA + Hydrogen peroxide in the peroxisome/glyoxysome. Acyl Coenzyme A Oxidase, encoded by ACOX3 or ACOX1.
- Trans,cis-2,11-eicosadienoyl-CoA + H2O => 3(S)-hydroxy-11-cis-eicosenoyl-CoA in the peroxisome/glyoxysome. Enoyl Coenzyme A Hydratase, encoded by EHHADH.
- 3(S)-hydroxy-11-cis-eicosenoyl-CoA + NAD+ => 3-oxo-11-cis-eicosenoyl-CoA + H+ + NADH in the peroxisome/glyoxysome. 3-Hydroxyacyl Coenzyme A Dehydrogenase, encoded by EHHADH or HSD17B4.
- 3-oxo-11-cis-eicosenoyl-CoA + CoA => Acetyl-CoA + Octadecenoyl-CoA (n-C18:1CoA) in the peroxisome/glyoxysome. Acetyl Coenzyme A C-Acyltransferase, encoded by ACAA1 or MYO5B.
- O2 + Octadecenoyl-CoA (n-C18:1CoA) => Trans,Cis-Octadeca-2,9-Dienoyl Coenzyme A + Hydrogen peroxide in the peroxisome/glyoxysome. Acyl Coenzyme A Oxidase, encoded by ACOX3 or ACOX1.
- Trans,Cis-Octadeca-2,9-Dienoyl Coenzyme A + H2O => (S)-3-Hydroxyoleyleoyl Coenzyme A in the peroxisome/glyoxysome. Enoyl Coenzyme A Hydratase, encoded by EHHADH.
- (S)-3-Hydroxyoleyleoyl Coenzyme A + NAD+ => 3-Oxooleoyl Coenzyme A + H+ + NADH in the peroxisome/glyoxysome. 3-Hydroxyacyl Coenzyme A Dehydrogenase, encoded by EHHADH or HSD17B4.
- 3-Oxooleoyl Coenzyme A + CoA => 7Z-Hexadecenoyl Coenzyme A + Acetyl-CoA in the peroxisome/glyoxysome. Acetyl Coenzyme A C-Acyltransferase, encoded by ACAA1 or MYO5B.
- 7Z-Hexadecenoyl Coenzyme A + O2 => Trans,Cis-Hexadeca-2,7-Dienoyl Coenzyme A + Hydrogen peroxide in the peroxisome/glyoxysome. Acyl Coenzyme A Oxidase, encoded by ACOX3 or ACOX1.
- Trans,Cis-Hexadeca-2,7-Dienoyl Coenzyme A + H2O => (S)-3-Hydroxy-7-Hexadecenoyl Coenzyme A in the peroxisome/glyoxysome. Enoyl Coenzyme A Hydratase, encoded by EHHADH.
- (S)-3-Hydroxy-7-Hexadecenoyl Coenzyme A + NAD+ => 3-Oxo-7-Hexadecenoyl Coenzyme A + H+ + NADH in the peroxisome/glyoxysome. 3-Hydroxyacyl Coenzyme A Dehydrogenase, encoded by EHHADH or HSD17B4.
- 3-Oxo-7-Hexadecenoyl Coenzyme A + CoA => 5Z-Tetradecenoyl Coenzyme A + Acetyl-CoA in the peroxisome/glyoxysome. Acetyl Coenzyme A C-Acyltransferase, encoded by ACAA1 or MYO5B.
- 5Z-Tetradecenoyl Coenzyme A + O2 => Trans,Cis-Myristo-2,5-Dienoyl Coenzyme A + Hydrogen peroxide in the peroxisome/glyoxysome. Acyl Coenzyme A Oxidase, encoded by ACOX3 or ACOX1.
- Trans,Cis-Myristo-2,5-Dienoyl Coenzyme A + H2O => Cis-(3S)-Hydroxytetradec-5-Enoyl Coenzyme A in the peroxisome/glyoxysome. Enoyl Coenzyme A Hydratase, encoded by EHHADH.
- Cis-(3S)-Hydroxytetradec-5-Enoyl Coenzyme A + NAD+ => 3-Oxomyrist-5-Enoyl Coenzyme A + H+ + NADH in the peroxisome/glyoxysome. 3-Hydroxyacyl Coenzyme A Dehydrogenase, encoded by EHHADH or HSD17B4.
- 3-Oxomyrist-5-Enoyl Coenzyme A + CoA => Acetyl-CoA + 3-dodecenoyl CoA in the peroxisome/glyoxysome. Acetyl Coenzyme A C-Acyltransferase, encoded by ACAA1 or MYO5B.
- 10Z-Heptadecenoyl Coenzyme A + 7 CoA + 6 FAD + 7 H2O + 7 NAD+ => 7 Acetyl-CoA + 6 FADH2 + 7 H+ + 7 NADH + Propanoyl-CoA in the mitochondria. HMR 3396, no gene assigned.
- 9Z-Heptadecenoyl Coenzyme A + 7 CoA + 6 FAD + 7 H2O + 7 NAD+ => 7 Acetyl-CoA + 6 FADH2 + 7 H+ + 7 NADH + Propanoyl-CoA in the mitochondria. HMR 3397, no gene assigned.
- 13Z-Octadecenoyl Coenzyme A + 8 CoA + 7 FAD + 8 H2O + 8 NAD+ => 9 Acetyl-CoA + 7 FADH2 + 8 H+ + 8 NADH in the mitochondria. Enoyl Coenzyme A Hydratase, encoded by ACAA1 or HSD17B10 or ACADVL or HADHA or ACADL or ACADM or ECHS1 or HADHB or HADH or ACAA2 or ACAD9.
- 4,8 dimethylnonanoyl-CoA + FAD => 4(R),8-Dimethyl-Trans-2-Nonenoyl Coenzyme A + FADH2 + 2 H+ in the mitochondria. Medium-Chain Acyl Coenzyme A Dehydrogenase, encoded by ACADL or ACADM.
- 4(R),8-Dimethyl-Trans-2-Nonenoyl Coenzyme A + H2O <=> 3(S)-Hydroxy-4(R),8-Dimethyl-Nonanoyl Coenzyme A in the mitochondria. Enoyl Coenzyme A Hydratase, encoded by ECHS1 or HADHA or EHHADH or HADHB.
- 3(S)-Hydroxy-4(R),8-Dimethyl-Nonanoyl Coenzyme A + NAD+ <=> 3-Oxo-4(R),8-Dimethyl-Nonanoyl Coenzyme A + H+ + NADH in the mitochondria. 3-Hydroxyacyl Coenzyme A Dehydrogenase, encoded by HADHA or HSD17B4 or EHHADH or HADH or HSD17B10 or HADHB.
- 9Z-Eicosenoyl Coenzyme A + 9 CoA + 8 FAD + 9 H2O + 9 NAD+ => 10 Acetyl-CoA + 8 FADH2 + 9 H+ + 9 NADH in the mitochondria. Enoyl Coenzyme A Hydratase, encoded by ACAA1 or HSD17B10 or ACADVL or HADHA or ACADL or ACADM or ECHS1 or HADHB or HADH or ACAA2 or ACAD9.
- 10 CoA + Docosa-4,7,10,13,16-pentaenoyl coenzyme A + 5 FAD + 10 H2O + 10 NAD+ => 11 Acetyl-CoA + 5 FADH2 + 10 H+ + 10 NADH in the mitochondria. Enoyl Coenzyme A Hydratase, encoded by ACAA1 or HSD17B10 or ACADVL or HADHA or ACADL or ACADM or ECHS1 or HADHB or HADH or ACAA2 or ACAD9.
- Cis,cis-11,14-eicosadienoyl-CoA + 9 CoA + 7 FAD + 9 H2O + 9 NAD+ => 10 Acetyl-CoA + 7 FADH2 + 9 H+ + 9 NADH in the mitochondria. Enoyl Coenzyme A Hydratase, encoded by ACAA1 or HSD17B10 or ACADVL or HADHA or ACADL or ACADM or ECHS1 or HADHB or HADH or ACAA2 or ACAD9.
- 13Z,16Z-Docosadienoyl Coenzyme A + 10 CoA + 8 FAD + 10 H2O + 10 NAD+ => 11 Acetyl-CoA + 8 FADH2 + 10 H+ + 10 NADH in the mitochondria. Enoyl Coenzyme A Hydratase, encoded by ACAA1 or HSD17B10 or ACADVL or HADHA or ACADL or ACADM or ECHS1 or HADHB or HADH or ACAA2 or ACAD9.
- Clupanodonyl CoA + 10 CoA + 5 FAD + 10 H2O + 10 NAD+ => 11 Acetyl-CoA + 5 FADH2 + 10 H+ + 10 NADH in the mitochondria. Enoyl Coenzyme A Hydratase, encoded by ACAA1 or HSD17B10 or ACADVL or HADHA or ACADL or ACADM or ECHS1 or HADHB or HADH or ACAA2 or ACAD9.
- 2-Hydroxyphytanoyl-CoA => Formyl-CoA(4-) + Pristanal c in the peroxisome/glyoxysome. 2-Hydroxyphytanoyl Coenzyme A Lyase, encoded by HYAL6P.
- Arachidonic acid + CoA + H+ => C20:4-CoA + H2O in the peroxisome/glyoxysome. Palmitoyl-CoA hydrolase Fatty acid elongation in mitochondria EC:3.1.2.22 EC:3.1.2.2, encoded by ACOT7 or ACOT2 or PPT1 or ACOT4 or ACOT1 or PPT2. MetaNetX MNXR105320.
- C20:4-CoA + O2 => 2-Trans-Cis,Cis,Cis,Cis-4,8,11,14-Eicosapentaenoyl Coenzyme A + Hydrogen peroxide in the peroxisome/glyoxysome. Acyl Coenzyme A Oxidase, encoded by ACOX3 or ACOX2 or ACOX1.
- H2O + Leukotriene C4 ER <=> L-Glutamate + Leukotriene D4 ER in the cytosol. (5-Glutamyl)-peptide:amino-acid 5-glutamyltransferase Arachidonic acid metabolism EC:2.3.2.2 (EC 3.4.19.14), encoded by LOC102724197 or GGT6 or GGT1 or GGT7 or GGT5 or GGT2P or GGTLC1 or (LOC102724197 and GGTLC2) or (GGT6 and GGTLC2) or (GGT1 and GGTLC2) or (GGT7 and GGTLC2) or (GGT5 and GGTLC2) or (GGT2P and GGTLC2) or (GGTLC2 and GGTLC1). MetaNetX MNXR100134.
- 3S-Hydroxyhexadecanoyl Coenzyme A + NAD+ => 3-Oxohexadecanoyl-CoA + H+ + NADH in the mitochondria. (S)-3-Hydroxyhexadecanoyl Coenzyme A:NAD+ Oxidoreductase, encoded by HADHA and EHHADH and HADH.
- ATP + CoA + Octadecenoate (n-C18:1) => AMP + Octadecenoyl-CoA (n-C18:1CoA) + Diphosphate in the endoplasmic reticulum. EC:6.2.1.3, encoded by ACSL4 or ACSL3 or ACSBG2 or SLC27A2 or ACSL1 or ACSL6 or ACSL5. MetaNetX MNXR99168.
- ATP + CoA + Linoleic acid (all cis C18:2) n-6 => AMP + Linoleic coenzyme A + Diphosphate in the endoplasmic reticulum. EC:6.2.1.3, encoded by ACSL4 or ACSL3 or ACSBG2 or SLC27A2 or ACSL1 or ACSL6 or ACSL5. Rhea 33652, 33653; MetaNetX MNXR99175.
- L-Carnitine + Linoleic coenzyme A => CoA + Linoleyl carnitine in the endoplasmic reticulum. Palmitoyl-CoA:L-carnitine O-palmitoyltransferase Fatty acid metabolism EC:2.3.1.21, encoded by CPT1A and CPT2. MetaNetX MNXR101105.
- ATP + CoA + Alpha-Linolenic acid, C18:3, n-3 => AMP + Gamma-linolenoyl-CoA + Diphosphate in the endoplasmic reticulum. EC:6.2.1.3, encoded by ACSL4 or ACSL3 or ACSBG2 or SLC27A2 or ACSL1 or ACSL6 or ACSL5. MetaNetX MNXR105453.
- FAD + Linoleic coenzyme A <=> Trans,Cis,Cis-2,9,12-Octadecatrienoyl Coenzyme A + FADH2 in the mitochondria. RE1516M, encoded by ACADL or ACOX1.
- Trans,Cis,Cis-2,9,12-Octadecatrienoyl Coenzyme A + H2O <=> (3S)-3-hydroxylinoleoyl-CoA in the mitochondria. Enoyl Coenzyme A Hydratase, encoded by ECHS1 or HADHA or EHHADH or HADHB.
- (3S)-3-hydroxylinoleoyl-CoA + NAD+ => 3-oxolinoleoyl-CoA; 3-oxo-(9Z,12Z)-9,12-Octadecadienoyl CoA + H+ + NADH in the mitochondria. 3-Hydroxyacyl Coenzyme A Dehydrogenase, encoded by HADHA or HSD17B4 or EHHADH or HADH or HSD17B10 or HADHB.
- ATP + CoA + Timnodonic acid C20:5, n-3 => AMP + Diphosphate + Timnodonyl coenzyme A in the endoplasmic reticulum. Long-Chain-Fatty-Acid- Coenzyme A Ligase, encoded by SLC27A2 or ACSL4 or ACSL3 or ACSL1 or ACSL5 or ACSL6.
- C20:4-CoA + H+ + Malonyl CoA => 3-oxo-docosa-7,10,13,16-all-cis-tetraenoyl-CoA + CO2 + CoA in the cytosol. RE3151, encoded by ELOVL4 or ELOVL6 or ELOVL5 or ELOVL2. MetaNetX MNXR103807.
- 3-oxo-docosa-7,10,13,16-all-cis-tetraenoyl-CoA + H+ + NADPH <=> 3(S)-hydroxy-docosa-7,10,13,16-all-cis-tetraenoyl-CoA + NADP+ in the cytosol. RE3152, no gene assigned. MetaNetX MNXR103808.
- 3(S)-hydroxy-docosa-7,10,13,16-all-cis-tetraenoyl-CoA <=> 2E,7Z,10Z,13Z,16Z-docosapentaenoyl-CoA + H2O in the cytosol. RE3153, no gene assigned. MetaNetX MNXR103809.
- O2 + Tetracosapentaenoyl coenzyme A, n-6 => Trans-2-All-Cis-6,9,12,15,18-Tetracosahexaenoyl Coenzyme A + Hydrogen peroxide in the peroxisome/glyoxysome. Acyl Coenzyme A Oxidase, encoded by ACOX3 or ACOX2 or ACOX1.
- Trans-2-All-Cis-6,9,12,15,18-Tetracosahexaenoyl Coenzyme A + H2O <=> 3(S)-Hydroxy-Tetracosa-6,9,12,15,18-All-Cis-Pentaenoyl Coenzyme A in the peroxisome/glyoxysome. Enoyl Coenzyme A Hydratase, encoded by EHHADH.
- 3(S)-Hydroxy-Tetracosa-6,9,12,15,18-All-Cis-Pentaenoyl Coenzyme A + NAD+ <=> 3-oxo-all-cis-6,9,12,15,18-tetracosapentaenoyl-CoA + H+ + NADH in the peroxisome/glyoxysome. 3-Hydroxyacyl Coenzyme A Dehydrogenase, encoded by HSD17B4 or EHHADH.
- ATP + CoA + Tetracosapentaenoic acid, n-6 => AMP + Diphosphate + Tetracosapentaenoyl coenzyme A, n-6 in the endoplasmic reticulum. Long-Chain-Fatty-Acid- Coenzyme A Ligase, encoded by SLC27A2 or ACSL4 or ACSL3 or ACSL1 or ACSL5 or ACSL6.
- H+ + Linoleic coenzyme A + Malonyl CoA => 3-oxoeicosa-cis,cis-11,14-dienoyl-CoA + CO2 + CoA in the cytosol. RE3161, encoded by ELOVL4 or ELOVL6 or ELOVL5 or ELOVL2. MetaNetX MNXR103812.
- 3-oxoeicosa-cis,cis-11,14-dienoyl-CoA + H+ + NADPH <=> (3S)-hydroxy-eicosa-cis,cis-11,14-dienoyl-CoA + NADP+ in the cytosol. RE3162, no gene assigned. MetaNetX MNXR103813.
- (3S)-hydroxy-eicosa-cis,cis-11,14-dienoyl-CoA <=> Trans,cis,cis-2,11,14-eicosatrienoyl-CoA + H2O in the cytosol. RE3163, no gene assigned. MetaNetX MNXR103814.
- Trans,cis,cis-2,11,14-eicosatrienoyl-CoA + H2O => CoA + Trans,Cis,Cis-2,11,14-Eicosatrienoic Acid + H+ in the cytosol. Hydrolysis of Trans, Cis, Cis-2, 11, 14-Eicosatrienoyl Coenzyme A to Trans, Cis, Cis-2, 11, 14-Eicosatrienoic Acid, encoded by ACOT1 or ACOT7 or ACOT11 or ACOT13.
- Trans,cis,cis-2,11,14-eicosatrienoyl-CoA + H+ + NADPH <=> Cis,cis-11,14-eicosadienoyl-CoA + NADP+ in the cytosol. RE3164, no gene assigned. MetaNetX MNXR103815.
- Cis,cis-11,14-eicosadienoyl-CoA + H2O => 11Z,14Z-Eicosadienoic Acid + CoA + H+ in the cytosol. Palmitoyl Coenzyme A Hydrolase, encoded by ACOT7 or ACOT2 or BAAT or ACOT4 or ACOT1 or ACOT6 or LOC344967.
- Cis,cis-11,14-eicosadienoyl-CoA + H2O => CoA + Cis,Cis-11,14-Eicosadienoic Acid + H+ in the cytosol. Acylcoa Hydrolase, Cis, Cis-11, 14-Eicosadienoyl Coenzyme A, no gene assigned.
- H2O + NADP+ + 2-Hydroxyphytanoyl-CoA => Formyl-CoA(4-) + 2 H+ + NADPH + Pristanic acid in the peroxisome/glyoxysome. Fatty acid alpha oxidation(2-Hydroxyphytanoyl-CoA)(nadp)x, encoded by HACL1 and ALDH3A2. MetaNetX MNXR99292.
- ATP + CoA + Phytanic acid => AMP + Phytanoyl-CoA(4-) + Diphosphate in the peroxisome/glyoxysome. Phyt fatty acid activation (EC 6.2.1.24), encoded by SLC27A2. MetaNetX MNXR99186.
- Electron transfer flavoprotein oxidized + FADH2 => Electron transfer flavoprotein reduced + FAD in the mitochondria. Electron transfer flavoprotein, encoded by (ETFB and ETFA) or (ETFB and ETFA). MetaNetX MNXR97965.
- Electron transfer flavoprotein reduced + Ubiquinone-10 => Electron transfer flavoprotein oxidized + Ubiquinol-10 in the mitochondria. Electron transfer flavoprotein-ubiquinone oxidoreductase, encoded by ETFDH. MetaNetX MNXR97966.
- ATP + CoA + Cervonic acid, C22:6 n-3 => AMP + Cervonyl coenzyme A + Diphosphate in the cytosol. Fatty-acid--CoA ligase, encoded by ACSL1. MetaNetX MNXR99190.
- Cervonyl coenzyme A + H2O => CoA + Cervonic acid, C22:6 n-3 + H+ in the cytosol. Palmitoyl Coenzyme A Hydrolase, encoded by ACOT7 or ACOT2 or BAAT or ACOT4 or ACOT1 or ACOT6 or LOC344967.

Subsystem: Fatty acid oxidation